Ascorbate and aldarate metabolism in Campylobacter jejuni subsp. jejuni serotype O:2 (strain NCTC 11168)
Subsystem of Path2Models BMID000000141689, a genome-scale metabolic model of Campylobacter jejuni subsp. jejuni serotype O:2 (strain NCTC 11168). It holds 1 reaction and 1 gene.
The model assigns no subsystems; reactions are grouped by the KEGG pathway of their KEGG reaction, so a group may be only a fragment of its pathway. Arrows are two-way because the pipeline did not curate directions.

1. UDP-glucose:NAD+ 6-oxidoreductase, EC 1.1.1.22
   H2O + UDP-D-glucose(2-) + 2 NAD(+) <-> 3 H(+) + 2 NADH(2-) + UDP-alpha-D-glucuronate(3-)  (intracellular)
   Genes: kfiD [Cj1441c]